iCN718 strain model 1401639.4: Nicotinate and nicotinamide metabolism
Organism: Acinetobacter baumannii strain 1401639.4
18 reactions and 16 genes.

1. L-aspartate oxidase (ASPO5), EC 1.5.99
   L-Aspartate + Fumarate => H+ + Iminoaspartate + Succinate  (cytosol)
   Genes: ABAYE0935

2. Quinolinate synthase (QULNS), EC 2.5.1.72
   Dihydroxyacetone phosphate + Iminoaspartate => 2 H2O + Phosphate + Quinolinate  (cytosol)
   Genes: ABAYE3104

3. Nicotinate-nucleotide diphosphorylase (carboxylating) (NNDPR), EC 2.4.2.19
   2 H+ + 5-Phospho-alpha-D-ribose 1-diphosphate + Quinolinate => CO2 + Nicotinate D-ribonucleotide + Diphosphate  (cytosol)
   Genes: ABAYE3823

4. 5'-nucleotidase (NT5C), EC 3.1.3.-, 3.1.3.5
   H2O + Nicotinate D-ribonucleotide => Nicotinate D-ribonucleoside + Phosphate  (cytosol)
   Genes: ABAYE1047 or ABAYE1886

5. NAPRTase (rev) (NAPRT), EC 2.4.2.11
   Nicotinate D-ribonucleotide + Diphosphate => H+ + Nicotinate + 5-Phospho-alpha-D-ribose 1-diphosphate  (cytosol)
   Genes: ABAYE0102

6. Nicotinate-nucleotide adenylyltransferase (NNATr), EC 2.7.7.1, 2.7.7.18
   ATP C10H12N5O13P3 + H+ + Nicotinate D-ribonucleotide => Deamino-NAD+ + Diphosphate  (cytosol)
   Genes: ABAYE0916 or ABAYE0916

7. Nicotinate-mononucleotide adenylyltransferase (NADS2), EC 6.3.5.1
   ATP C10H12N5O13P3 + Deamino-NAD+ + L-Glutamine + H2O => AMP C10H12N5O7P + L-Glutamate + H+ + NAD+ + Diphosphate  (cytosol)
   Genes: ABAYE2955

8. Deamino-NAD+ nucleotidohydrolase (DNADDP), EC 3.6.1.22, 3.6.1.9
   Deamino-NAD+ + H2O <=> AMP C10H12N5O7P + 2 H+ + Nicotinate D-ribonucleotide  (cytosol)
   Genes: ABAYE2666

9. L-aspartate oxidase (ASPO2), EC 1.4.1.21
   L-Aspartate + NAD+ <=> 2 H+ + Iminoaspartate + NADH  (cytosol)
   Genes: ABAYE2838

10. L-aspartate oxidase (ASPO2y), EC 1.4.1.21
   L-Aspartate + NADP+ <=> 2 H+ + Iminoaspartate + NADPH  (cytosol)
   Genes: ABAYE2838

11. L-aspartate oxidase (ASPO6), EC 1.4.3.16
   L-Aspartate + O2 => Hydrogen peroxide + H+ + Iminoaspartate  (cytosol)
   Genes: ABAYE0935

12. Nicotinamidase (NNAM), EC 3.5.1.19
   H2O + Nicotinamide => Nicotinate + Ammonium  (cytosol)
   Genes: ABAYE0059

13. NAD kinase (NADK), EC 2.7.1.23
   ATP C10H12N5O13P3 + NAD+ => ADP C10H12N5O10P2 + H+ + NADP+  (cytosol)
   Genes: ABAYE1199

14. NAD(P) transhydrogenase (THD2), EC 1.6.1.1
   2 H+ [extracellular space] + NADH [cytosol] + NADP+ [cytosol] => 2 H+ [cytosol] + NAD+ [cytosol] + NADPH [cytosol]
   Genes: ABAYE1147

15. NAD diphosphatase (NADDP), EC 3.6.1.22, 3.6.1.9
   H2O + NAD+ => AMP C10H12N5O7P + 2 H+ + NMN C11H14N2O8P  (cytosol)
   Genes: ABAYE2666

16. Nicotinamide ribonucleotide phosphohydrolase (NMNHYD), EC 3.1.3.-, 3.1.3.5
   H2O + NMN C11H14N2O8P => Phosphate + N Ribosylnicotinamide C11H15N2O5  (cytosol)
   Genes: ABAYE1047 or ABAYE1886

17. Nicotinamide-nucleotide adenylyltransferase (NMNAT), EC 2.7.7.1, 2.7.7.18
   ATP C10H12N5O13P3 + H+ + NMN C11H14N2O8P => NAD+ + Diphosphate  (cytosol)
   Genes: ABAYE0916 or ABAYE0916

18. THD1
   NADH + NADP+ => H+ + NAD+ + NADPH  (cytosol)
   Genes: ABAYE3191 and ABAYE3192 and ABAYE3193 Closed in the default model.